L-methionine biosynthesis I in uncultured Anaerotruncus sp.
Subsystem of 905011.0 (lanl/friendlyNets), a genome-scale metabolic model of uncultured Anaerotruncus sp.. It holds 3 reactions.
The model file names no subsystems; reactions are grouped by the subsystem or pathway that their identifiers have in BiGG, VMH, KEGG or MetaCyc, so a group may be only a fragment of its pathway.

reaction | equation | compartment | EC | gene rule | PMID
rxn42332_c0 | (2R)-2-azaniumyl-4-{[(2R)-2-azaniumyl-2-carboxylatoethyl]sulfanyl}butanoate -> Homocysteine + Dehydroalanine | cytosol | - | - | -
rxn41492_c0 | Dehydroalanine -> 2-iminiopropanoate | cytosol | - | - | -
rxn44493_c0 | H2O + 2-iminiopropanoate -> NH3 + Pyruvate | cytosol | - | - | -